Glycerolipid metabolism in an organism or community that the file does not name
Subsystem of TBhypo680 (celawson87/reverseEcology), a genome-scale metabolic model of an organism or community that the file does not name. It holds 3 reactions and 5 genes.
The model file names no subsystems; reactions are grouped by the subsystem or pathway that their identifiers have in BiGG, VMH, KEGG or MetaCyc, so a group may be only a fragment of its pathway.

1. Glycerol:NAD+ oxidoreductase (rxn00763_c), EC 1.1.1.-, 1.1.1.1, 1.1.1.21
   NAD + Glycerol <-> NADH + H+ + D-Glyceraldehyde  (cytosol)
   Genes: TBhypo680_CDS_385

2. D-Glyceraldehyde:NAD+ oxidoreductase (rxn01286_c), EC 1.2.1.3
   H2O + NAD + D-Glyceraldehyde -> NADH + 2 H+ + Glycerate  (cytosol)
   Genes: TBhypo680_CDS_461 or TBhypo680_CDS_1075 or TBhypo680_CDS_1074

3. ATP:glycerol 3-phosphotransferase (rxn00615_c), EC 2.7.1.30
   ATP + Glycerol <-> ADP + Glycerol-3-phosphate  (cytosol)
   Genes: TBhypo680_CDS_535

Genes: TBhypo680_CDS_385, TBhypo680_CDS_535, TBhypo680_CDS_461, TBhypo680_CDS_1075, TBhypo680_CDS_1074